Biosynthesis of secondary metabolites - Aotus nancymaae (Ma's night monkey) (part 1 of 3)
KEGG pathway anan01110
Organism: Aotus nancymaae (Ma's night monkey) (Eukaryotes > Animals > Mammals > Primates)
The steps and any description are KEGG's general ones. This genome's genes are matched to them by orthology.
Class: Pathway map

Heme biosynthesis, animals and fungi, glycine => heme (module M00868, complete in this genome):
(1) Glycine <=> 5-Aminolevulinate. Succinyl-CoA + Glycine <=> 5-Aminolevulinate + CoA + CO2 (R00830, EC 2.3.1.37). Catalysed by 5-aminolevulinate synthase: ALAS1 (105722887), ALAS2 (105730480).
(2) 5-Aminolevulinate <=> Porphobilinogen. 2 5-Aminolevulinate <=> Porphobilinogen + 2 H2O (R00036, EC 4.2.1.24). Catalysed by porphobilinogen synthase: ALAD (105723700).
(3) Porphobilinogen <=> Hydroxymethylbilane. 4 Porphobilinogen + H2O <=> Hydroxymethylbilane + 4 Ammonia (R00084, EC 2.5.1.61). Catalysed by hydroxymethylbilane synthase: HMBS (105729525).
(4) Hydroxymethylbilane <=> Uroporphyrinogen III. Hydroxymethylbilane <=> Uroporphyrinogen III + H2O (R03165, EC 4.2.1.75). Catalysed by uroporphyrinogen-III synthase: UROS (105717953).
(5) Uroporphyrinogen III <=> Coproporphyrinogen III. Uroporphyrinogen III <=> Coproporphyrinogen III + 4 CO2 (R03197, EC 4.1.1.37). Catalysed by uroporphyrinogen decarboxylase: UROD (105704990).
(6) Coproporphyrinogen III <=> Protoporphyrinogen IX. Coproporphyrinogen III + Oxygen <=> Protoporphyrinogen IX + 2 CO2 + 2 H2O (R03220, EC 1.3.3.3). Catalysed by coproporphyrinogen III oxidase: CPOX (105734357).
(7) Protoporphyrinogen IX <=> Protoporphyrin. Protoporphyrinogen IX + 3 Oxygen <=> Protoporphyrin + 3 Hydrogen peroxide (R03222, EC 1.3.3.4). Catalysed by protoporphyrinogen/coproporphyrinogen III oxidase: PPOX (105715324).
(8) Protoporphyrin <=> Heme. Protoporphyrin + Fe2+ <=> Heme + 2 H+ (R00310, EC 4.98.1.1). Catalysed by protoporphyrin/coproporphyrin ferrochelatase: FECH (105712975).

C5 isoprenoid biosynthesis, mevalonate pathway (module M00095, complete in this genome):
(1) Acetyl-CoA <=> Acetoacetyl-CoA. 2 Acetyl-CoA <=> CoA + Acetoacetyl-CoA (R00238, EC 2.3.1.16, 2.3.1.9). Catalysed by acetyl-CoA C-acetyltransferase: ACAT2 (105716566), ACAT1 (105732493); acetyl-CoA acyltransferase 2: ACAA2 (105709025); acetyl-CoA acyltransferase: HADHB (105706959); acetyl-CoA acyltransferase 1: ACAA1 (105719555).
(2) Acetoacetyl-CoA + Acetyl-CoA <=> (S)-3-Hydroxy-3-methylglutaryl-CoA. (S)-3-Hydroxy-3-methylglutaryl-CoA + CoA <=> Acetyl-CoA + H2O + Acetoacetyl-CoA (R01978, EC 2.3.3.10). Catalysed by hydroxymethylglutaryl-CoA synthase: HMGCS1 (105715255), HMGCS2 (105721702).
(3) (S)-3-Hydroxy-3-methylglutaryl-CoA <=> (R)-Mevalonate. (R)-Mevalonate + CoA + 2 NADP+ <=> (S)-3-Hydroxy-3-methylglutaryl-CoA + 2 NADPH + 2 H+ (R02082, EC 1.1.1.34). Catalysed by hydroxymethylglutaryl-CoA reductase (NADPH): HMGCR (105723900).
(4) (R)-Mevalonate <=> (R)-5-Phosphomevalonate. ATP + (R)-Mevalonate <=> ADP + (R)-5-Phosphomevalonate (R02245, EC 2.7.1.36). Catalysed by mevalonate kinase: MVK (105728637).
(5) (R)-5-Phosphomevalonate <=> (R)-5-Diphosphomevalonate. ATP + (R)-5-Phosphomevalonate <=> ADP + (R)-5-Diphosphomevalonate (R03245, EC 2.7.4.2). Catalysed by phosphomevalonate kinase: PMVK (105733727).
(6) (R)-5-Diphosphomevalonate <=> Isopentenyl diphosphate. ATP + (R)-5-Diphosphomevalonate <=> ADP + Orthophosphate + Isopentenyl diphosphate + CO2 (R01121, EC 4.1.1.33). Catalysed by diphosphomevalonate decarboxylase: MVD (105726559).
(7) Isopentenyl diphosphate <=> Dimethylallyl diphosphate (R01123, EC 5.3.3.2). Catalysed by isopentenyl-diphosphate Delta-isomerase: IDI1 (105727203).

C10-C20 isoprenoid biosynthesis, non-plant eukaryotes (module M00367, complete in this genome):
(1) Dimethylallyl diphosphate + Isopentenyl diphosphate <=> Geranyl diphosphate. Dimethylallyl diphosphate + Isopentenyl diphosphate <=> Diphosphate + Geranyl diphosphate (R01658, EC 2.5.1.1). Catalysed by farnesyl diphosphate synthase: 105716896, 105728457; geranylgeranyl diphosphate synthase, type III: GGPS1 (105722385).
(2) Geranyl diphosphate + Isopentenyl diphosphate <=> trans,trans-Farnesyl diphosphate. Geranyl diphosphate + Isopentenyl diphosphate <=> Diphosphate + trans,trans-Farnesyl diphosphate (R02003, EC 2.5.1.10). Catalysed by farnesyl diphosphate synthase: 105716896, 105728457; geranylgeranyl diphosphate synthase, type III: GGPS1.
(3) trans,trans-Farnesyl diphosphate + Isopentenyl diphosphate <=> Geranylgeranyl diphosphate. trans,trans-Farnesyl diphosphate + Isopentenyl diphosphate <=> Diphosphate + Geranylgeranyl diphosphate (R02061, EC 2.5.1.29). Catalysed by geranylgeranyl diphosphate synthase, type III: GGPS1.

Ergocalciferol biosynthesis, FPP => ergosterol/ergocalciferol (module M00102, partly present):
(1) trans,trans-Farnesyl diphosphate <=> Presqualene diphosphate. 2 trans,trans-Farnesyl diphosphate <=> Diphosphate + Presqualene diphosphate (R00702, EC 2.5.1.21). Catalysed by farnesyl-diphosphate farnesyltransferase: FDFT1 (105720711).
(2) Presqualene diphosphate <=> Squalene. Presqualene diphosphate + NADPH + H+ <=> Diphosphate + Squalene + NADP+ (R02872, EC 2.5.1.21). Catalysed by farnesyl-diphosphate farnesyltransferase: FDFT1.
(3) Squalene <=> (S)-2,3-Epoxysqualene. Squalene + Oxygen + [Reduced NADPH---hemoprotein reductase] <=> (S)-2,3-Epoxysqualene + [Oxidized NADPH---hemoprotein reductase] + H2O (R02874, EC 1.14.14.17). Catalysed by squalene monooxygenase: 105709766, SQLE (105716810).
(4) (S)-2,3-Epoxysqualene <=> Lanosterol (R03199, EC 5.4.99.7). Catalysed by lanosterol synthase: 110568129, 135278084.
(5) Lanosterol <=> 4,4-Dimethyl-5alpha-cholesta-8,14,24-trien-3beta-ol. Lanosterol + 3 [Reduced NADPH---hemoprotein reductase] + 3 Oxygen <=> 4,4-Dimethyl-5alpha-cholesta-8,14,24-trien-3beta-ol + Formate + 3 [Oxidized NADPH---hemoprotein reductase] + 4 H2O (R05640, EC 1.14.14.154). Catalysed by sterol 14alpha-demethylase: CYP51A1 (105716224).
(6) 4,4-Dimethyl-5alpha-cholesta-8,14,24-trien-3beta-ol <=> 14-Demethyllanosterol. 14-Demethyllanosterol + NADP+ <=> 4,4-Dimethyl-5alpha-cholesta-8,14,24-trien-3beta-ol + NADPH + H+ (R05639, EC 1.3.1.70). Catalysed by Delta14-sterol reductase: TM7SF2 (105724441); Delta14-sterol reductase (lamin-B receptor): LBR (105722314).
(7) 14-Demethyllanosterol <=> 4alpha-Methylzymosterol-4-carboxylate. Reaction R07509. No gene is listed for this step.
(8) 4alpha-Methylzymosterol-4-carboxylate <=> 3-Keto-4-methylzymosterol. 4alpha-Methylzymosterol-4-carboxylate + NADP+ <=> 3-Keto-4-methylzymosterol + NADPH + H+ + CO2 (R07494, EC 1.1.1.170). Catalysed by sterol-4alpha-carboxylate 3-dehydrogenase (decarboxylating): NSDHL (105734511).
(9) 3-Keto-4-methylzymosterol <=> 4alpha-Methylzymosterol. 3-Keto-4-methylzymosterol + NADPH + H+ <=> 4alpha-Methylzymosterol + NADP+ (R07495, EC 1.1.1.270). Catalysed by 17beta-estradiol 17-dehydrogenase / 3beta-hydroxysteroid 3-dehydrogenase: HSD17B7 (105728486).
(10) 4alpha-Methylzymosterol <=> 4alpha-Carboxy-5alpha-cholesta-8,24-dien-3beta-ol. Reaction R12403. No gene is listed for this step.
(11) 4alpha-Carboxy-5alpha-cholesta-8,24-dien-3beta-ol <=> Zymosterone. 4alpha-Carboxy-5alpha-cholesta-8,24-dien-3beta-ol + NADP+ <=> Zymosterone + NADPH + H+ + CO2 (R12404, EC 1.1.1.170). Catalysed by sterol-4alpha-carboxylate 3-dehydrogenase (decarboxylating): NSDHL.
(12) Zymosterone <=> Zymosterol. Zymosterone + NADPH + H+ <=> Zymosterol + NADP+ (R12405, EC 1.1.1.270). Catalysed by 17beta-estradiol 17-dehydrogenase / 3beta-hydroxysteroid 3-dehydrogenase: HSD17B7.
(13) Zymosterol <=> Fecosterol. Reaction R04427. No gene is listed for this step.
(14) Fecosterol => Episterol. Reaction R07497. No gene is listed for this step.
(15) Episterol <=> 5-Dehydroepisterol. Episterol + 2 Ferrocytochrome b5 + Oxygen + 2 H+ <=> 5-Dehydroepisterol + 2 Ferricytochrome b5 + 2 H2O (R07491, EC 1.14.19.20). Catalysed by Delta7-sterol 5-desaturase: SC5D (105729493).
(16) 5-Dehydroepisterol <=> Ergosta-5,7,22,24(28)-tetraen-3beta-ol. Reaction R07506. No gene is listed for this step.
(17) Ergosta-5,7,22,24(28)-tetraen-3beta-ol <=> Ergosterol. Reaction R05641. No gene is listed for this step.
(18) Ergosterol => Vitamin D2. Ergosterol + hn <=> Vitamin D2 (R03677). Non-enzymatic.

Photorespiration (module M00532, partly present):
(1) D-Ribulose 1,5-bisphosphate <=> 2-Phosphoglycolate + 3-Phospho-D-glycerate. Reaction R03140. No gene is listed for this step.
(2) 2-Phosphoglycolate <=> Glycolate. 2-Phosphoglycolate + H2O <=> Glycolate + Orthophosphate (R01334, EC 3.1.3.18). Catalysed by phosphoglycolate phosphatase: PGP (105709680).
(3) Glycolate + Oxygen <=> Glyoxylate + Hydrogen peroxide (R00475, EC 1.1.3.15). Catalysed by (S)-2-hydroxy-acid oxidase: HAO1 (105719367), HAO2 (105721708).
(4) Hydrogen peroxide <=> Oxygen. 2 Hydrogen peroxide <=> Oxygen + 2 H2O (R00009, EC 1.11.1.6). Catalysed by catalase: CAT (105717268).
(5) From the product of step 3: Glyoxylate + L-Glutamate <=> 2-Oxoglutarate + Glycine. Glycine + 2-Oxoglutarate <=> Glyoxylate + L-Glutamate (R00372, EC 2.6.1.44). Catalysed by alanine-glyoxylate transaminase / (R)-3-amino-2-methylpropionate-pyruvate transaminase: AGXT2 (105722477); alanine-glyoxylate transaminase / serine-glyoxylate transaminase / serine-pyruvate transaminase: AGXT (105725851).
  Alternative to step 5: Glyoxylate => Glycine. L-Alanine + Glyoxylate <=> Pyruvate + Glycine (R00369, EC 2.6.1.44). Catalysed by alanine-glyoxylate transaminase / (R)-3-amino-2-methylpropionate-pyruvate transaminase: AGXT2; alanine-glyoxylate transaminase / serine-glyoxylate transaminase / serine-pyruvate transaminase: AGXT.
(6) Glycine <=> L-Serine. 5,10-Methylenetetrahydrofolate + Glycine + H2O <=> Tetrahydrofolate + L-Serine (R00945, EC 2.1.2.1). Catalysed by glycine hydroxymethyltransferase: SHMT1 (105707728), SHMT2 (105729080).
(7) L-Serine + Glyoxylate <=> Hydroxypyruvate + Glycine (R00588, EC 2.6.1.45). Catalysed by alanine-glyoxylate transaminase / serine-glyoxylate transaminase / serine-pyruvate transaminase: AGXT.
(8) Hydroxypyruvate <=> D-Glycerate. D-Glycerate + NAD+ <=> Hydroxypyruvate + NADH + H+ (R01388, EC 1.1.1.81). Catalysed by glyoxylate/hydroxypyruvate reductase: GRHPR (105724628). Alternatively: D-Glycerate + NADP+ <=> Hydroxypyruvate + NADPH + H+ (R01392, EC 1.1.1.79, 1.1.1.81). Catalysed by glyoxylate/hydroxypyruvate reductase: GRHPR.
(9) D-Glycerate <=> 3-Phospho-D-glycerate. Reaction R01514. No gene is listed for this step.
(10) From the product of step 7: Glycine <=> Ammonia. Glycine + Tetrahydrofolate + NAD+ <=> 5,10-Methylenetetrahydrofolate + Ammonia + CO2 + NADH + H+ (R01221, EC 1.4.1.27). Catalysed by glycine cleavage system P protein (glycine dehydrogenase): GLDC (105716636); dihydrolipoyl dehydrogenase: DLD (105719716); glycine cleavage system T protein (aminomethyltransferase): AMT (105727694); glycine cleavage system H protein: GCSH (105726503).

Ornithine-ammonia cycle (module M00978, partly present):
(1) Ammonia <=> L-Glutamine. ATP + L-Glutamate + Ammonia <=> ADP + Orthophosphate + L-Glutamine (R00253, EC 6.3.1.2). Catalysed by glutamine synthetase: GLUL (105711736).
(2) L-Glutamine <=> Carbamoyl phosphate. 2 ATP + L-Glutamine + HCO3- + H2O <=> 2 ADP + Orthophosphate + L-Glutamate + Carbamoyl phosphate (R00575, EC 6.3.5.5). Catalysed by carbamoyl-phosphate synthase / aspartate carbamoyltransferase / dihydroorotase: CAD (105733164).
(3) Carbamoyl phosphate <=> L-Citrulline. Carbamoyl phosphate + L-Ornithine <=> Orthophosphate + L-Citrulline (R01398, EC 2.1.3.3). Catalysed by ornithine carbamoyltransferase: OTC (105714217).
(4) L-Citrulline <=> N-(L-Arginino)succinate. ATP + L-Citrulline + L-Aspartate <=> AMP + Diphosphate + N-(L-Arginino)succinate (R01954, EC 6.3.4.5). Catalysed by argininosuccinate synthase: ASS1 (105721116).
(5) N-(L-Arginino)succinate <=> L-Arginine. N-(L-Arginino)succinate <=> Fumarate + L-Arginine (R01086, EC 4.3.2.1). Catalysed by argininosuccinate lyase: ASL (105714943).
(6) L-Arginine <=> CO2 + Ammonia. Reaction R13308. No gene is listed for this step.

Glyoxylate cycle (module M00012, partly present):
(1) Acetyl-CoA + Oxaloacetate <=> Citrate. Citrate + CoA <=> Acetyl-CoA + H2O + Oxaloacetate (R00351, EC 2.3.3.1). Catalysed by citrate synthase: CS (105715949).
(2) Citrate <=> cis-Aconitate. Citrate <=> cis-Aconitate + H2O (R01325, EC 4.2.1.3). Catalysed by aconitate hydratase: ACO1 (105718784), ACO2 (105733977).
(3) cis-Aconitate <=> Isocitrate. Isocitrate <=> cis-Aconitate + H2O (R01900, EC 4.2.1.3). Catalysed by aconitate hydratase: ACO1, ACO2.
(4) Isocitrate <=> Glyoxylate. Reaction R00479. No gene is listed for this step.
(5) Acetyl-CoA + Glyoxylate => (S)-Malate. Reaction R00472 or R00473 then R10612. No gene is listed for this step.
(6) (S)-Malate <=> Oxaloacetate. (S)-Malate + NAD+ <=> Oxaloacetate + NADH + H+ (R00342, EC 1.1.1.37). Catalysed by malate dehydrogenase: MDH1 (105734354).

Further reactions:
  Obtusifoliol <=> 4alpha-Methyl-5alpha-ergosta-8,14,24(28)-trien-3beta-ol. Obtusifoliol + 3 [Reduced NADPH---hemoprotein reductase] + 3 Oxygen <=> 4alpha-Methyl-5alpha-ergosta-8,14,24(28)-trien-3beta-ol + Formate + 3 [Oxidized NADPH---hemoprotein reductase] + 4 H2O (R05731, EC 1.14.14.154). Catalysed by sterol 14alpha-demethylase: CYP51A1.
  4alpha-Methyl-5alpha-ergosta-8,14,24(28)-trien-3beta-ol <=> 4alpha-Methylfecosterol. 4alpha-Methyl-5alpha-ergosta-8,14,24(28)-trien-3beta-ol + NADPH + H+ <=> 4alpha-Methylfecosterol + NADP+ (R07483, EC 1.3.1.70). Catalysed by Delta14-sterol reductase: TM7SF2.
  4alpha-Methylfecosterol <=> 24-Methylenelophenol (R07484, EC 5.3.3.5). Catalysed by cholestenol Delta-isomerase: EBP (105730439).
  Delta7-Avenasterol <=> 5-Dehydroavenasterol. Delta7-Avenasterol + 2 Ferrocytochrome b5 + Oxygen + 2 H+ <=> 5-Dehydroavenasterol + 2 Ferricytochrome b5 + 2 H2O (R07486, EC 1.14.19.20). Catalysed by Delta7-sterol 5-desaturase: SC5D.
  5-Dehydroavenasterol <=> Isofucosterol (R07487, EC 1.3.1.21). Catalysed by 7-dehydrocholesterol reductase: DHCR7 (105717672).
  Isofucosterol <=> beta-Sitosterol. Isofucosterol + NADPH + H+ <=> beta-Sitosterol + NADP+ (R07488, EC 1.3.1.-). Catalysed by Delta24-sterol reductase: DHCR24 (105710332).
  5-Dehydroepisterol <=> 24-Methylenecholesterol (R07492, EC 1.3.1.21). Catalysed by 7-dehydrocholesterol reductase: DHCR7.
  24-Methylenecholesterol <=> Campesterol. 24-Methylenecholesterol + NADPH + H+ <=> Campesterol + NADP+ (R07493, EC 1.3.1.-). Catalysed by Delta24-sterol reductase: DHCR24.
  OPC8-CoA <=> trans-2-Enoyl-OPC8-CoA. OPC8-CoA + FAD <=> trans-2-Enoyl-OPC8-CoA + FADH2 (R07888, EC 1.3.3.6). Catalysed by acyl-CoA oxidase: ACOX1 (105718106), ACOX3 (105731651).
  3-Oxo-OPC8-CoA <=> OPC6-CoA. OPC6-CoA + Acetyl-CoA <=> CoA + 3-Oxo-OPC8-CoA (R07891, EC 2.3.1.16). Catalysed by acetyl-CoA acyltransferase 1: ACAA1.
  OPC6-CoA <=> trans-2-Enoyl-OPC6-CoA. OPC6-CoA + FAD <=> trans-2-Enoyl-OPC6-CoA + FADH2 (R07892, EC 1.3.3.6). Catalysed by acyl-CoA oxidase: ACOX1, ACOX3.
  3-Oxo-OPC6-CoA <=> OPC4-CoA. OPC4-CoA + Acetyl-CoA <=> CoA + 3-Oxo-OPC6-CoA (R07895, EC 2.3.1.16). Catalysed by acetyl-CoA acyltransferase 1: ACAA1.
  OPC4-CoA <=> trans-2-Enoyl-OPC4-CoA. OPC4-CoA + FAD <=> trans-2-Enoyl-OPC4-CoA + FADH2 (R07896, EC 1.3.3.6). Catalysed by acyl-CoA oxidase: ACOX1, ACOX3.
  3-Oxo-OPC4-CoA <=> (+)-7-Isojasmonic acid CoA. (+)-7-Isojasmonic acid CoA + Acetyl-CoA <=> CoA + 3-Oxo-OPC4-CoA (R07899, EC 2.3.1.16). Catalysed by acetyl-CoA acyltransferase 1: ACAA1.
  3-Methyl-2-oxobutanoic acid <=> L-Valine. L-Valine + 2-Oxoglutarate <=> 3-Methyl-2-oxobutanoic acid + L-Glutamate (R01214, EC 2.6.1.42). Catalysed by branched-chain amino acid aminotransferase: BCAT1 (105720557), BCAT2 (105722659).
  (S)-3-Methyl-2-oxopentanoic acid <=> L-Isoleucine. L-Isoleucine + 2-Oxoglutarate <=> (S)-3-Methyl-2-oxopentanoic acid + L-Glutamate (R02199, EC 2.6.1.42). Catalysed by branched-chain amino acid aminotransferase: BCAT1, BCAT2.
  L-Glutamate <=> L-Glutamyl-tRNA(Glu). tRNA(Glu) + L-Glutamate + ATP <=> L-Glutamyl-tRNA(Glu) + Diphosphate + AMP (R05578, EC 6.1.1.17). Catalysed by glutamyl-tRNA synthetase: EARS2 (105725600); bifunctional glutamyl/prolyl-tRNA synthetase: EPRS1 (105721951).
  Riboflavin <=> FMN. ATP + Riboflavin <=> ADP + FMN (R00549, EC 2.7.1.26). Catalysed by riboflavin kinase: 105719204, RFK (105732463).
  FMN <=> FAD. ATP + FMN <=> Diphosphate + FAD (R00161, EC 2.7.7.2). Catalysed by FAD synthetase: FLAD1 (105733698).
  4-Hydroxybenzoate + all-trans-Polyprenyl diphosphate <=> 4-Hydroxy-3-polyprenylbenzoate. all-trans-Polyprenyl diphosphate + 4-Hydroxybenzoate <=> 4-Hydroxy-3-polyprenylbenzoate + Diphosphate (R05000, EC 2.5.1.39). Catalysed by 4-hydroxybenzoate polyprenyltransferase: COQ2 (105713350).
  2-Methoxy-6-all-trans-polyprenyl-1,4-benzoquinol <=> 5-Methoxy-2-methyl-3-(all-trans-polyprenyl)benzene-1,4-diol. S-Adenosyl-L-methionine + 2-Methoxy-6-all-trans-polyprenyl-1,4-benzoquinol <=> S-Adenosyl-L-homocysteine + 5-Methoxy-2-methyl-3-(all-trans-polyprenyl)benzene-1,4-diol (R09737, EC 2.1.1.201). Catalysed by 2-methoxy-6-polyprenyl-1,4-benzoquinol methylase: COQ5 (105728544).
  5-Methoxy-2-methyl-3-(all-trans-polyprenyl)benzene-1,4-diol <=> 3-Demethylubiquinol. 5-Methoxy-2-methyl-3-(all-trans-polyprenyl)benzene-1,4-diol + Reduced acceptor + Oxygen <=> 3-Demethylubiquinol + Acceptor + H2O (R12067, EC 1.14.99.60). Catalysed by 3-demethoxyubiquinol 3-hydroxylase: COQ7 (105725556).
  D-Fructose 6-phosphate <=> D-Mannose 6-phosphate. D-Mannose 6-phosphate <=> D-Fructose 6-phosphate (R00772, EC 5.3.1.8). Catalysed by mannose-6-phosphate isomerase: MPI (105720890).
  D-Mannose 6-phosphate <=> D-Mannose 1-phosphate (R01818, EC 5.4.2.8). Catalysed by phosphomannomutase: PMM2 (105714338), PMM1 (105733987).
  D-Mannose 1-phosphate <=> GDP-mannose. GTP + D-Mannose 1-phosphate <=> Diphosphate + GDP-mannose (R00885, EC 2.7.7.13). Catalysed by mannose-1-phosphate guanylyltransferase: GMPPA (105712783), GMPPB (105727702).
  L-Galactose <=> L-Galactono-1,4-lactone. L-Galactose + NAD+ <=> L-Galactono-1,4-lactone + NADH + H+ (R07675, EC 1.1.1.122). Catalysed by D-threo-aldose 1-dehydrogenase: HSD17B14 (105724078).
  L-Methionine <=> S-Adenosyl-L-methionine. Orthophosphate + Diphosphate + S-Adenosyl-L-methionine <=> ATP + L-Methionine + H2O (R00177, EC 2.5.1.6). Catalysed by S-adenosylmethionine synthetase: MAT1A (105708795), MAT2B (105723203), MAT2A (105731251).
  L-Tryptophan <=> Tryptamine. L-Tryptophan <=> Tryptamine + CO2 (R00685, EC 4.1.1.105, 4.1.1.28). Catalysed by aromatic-L-amino-acid/L-tryptophan decarboxylase: DDC (105721740).
  Amylose <=> Starch (R02110, EC 2.4.1.18). Catalysed by 1,4-alpha-glucan branching enzyme: GBE1 (105705541).
  L-Aspartate <=> beta-Alanine. L-Aspartate <=> beta-Alanine + CO2 (R00489, EC 4.1.1.15). Catalysed by glutamate decarboxylase: GAD2 (105715733), GAD1 (105728239).
  dTDP-glucose <=> dTDP-4-oxo-6-deoxy-D-glucose. dTDP-glucose <=> dTDP-4-oxo-6-deoxy-D-glucose + H2O (R06513, EC 4.2.1.46). Catalysed by dTDP-glucose 4,6-dehydratase: TGDS (105721546).
  Phenylpyruvate <=> L-Phenylalanine. L-Phenylalanine + 2-Oxoglutarate <=> Phenylpyruvate + L-Glutamate (R00694, EC 2.6.1.1, 2.6.1.5). Catalysed by tyrosine aminotransferase: TAT (105706849); aspartate aminotransferase, cytoplasmic: GOT1 (105708207), GOT1L1 (105733498); aspartate aminotransferase, mitochondrial: GOT2 (105713997), 135274908.
  24-Methylenecholesterol <=> 24-epi-Campesterol. 24-Methylenecholesterol + NADPH + H+ <=> 24-epi-Campesterol + NADP+ (R11096, EC 1.3.1.-). Catalysed by Delta24-sterol reductase: DHCR24.
  trans,trans-Farnesyl diphosphate <=> ditrans,polycis-Polyprenyl diphosphate. trans,trans-Farnesyl diphosphate + n Isopentenyl diphosphate <=> ditrans,polycis-Polyprenyl diphosphate + n Diphosphate (R05556, EC 2.5.1.87). Catalysed by ditrans,polycis-polyprenyl diphosphate synthase: DHDDS (105708553); dehydrodolichyl diphosphate syntase complex subunit NUS1: NUS1 (105722755).
  trans,trans-Farnesyl diphosphate <=> all-trans-Decaprenyl diphosphate. trans,trans-Farnesyl diphosphate + 7 Isopentenyl diphosphate <=> all-trans-Decaprenyl diphosphate + 7 Diphosphate (R09249, EC 2.5.1.91). Catalysed by decaprenyl-diphosphate synthase subunit 1: PDSS1 (105707063); decaprenyl-diphosphate synthase subunit 2: PDSS2 (105707471).
  trans,trans-Farnesyl diphosphate <=> S-Farnesyl protein. trans,trans-Farnesyl diphosphate + Protein-cysteine <=> S-Farnesyl protein + Diphosphate (R09844, EC 2.5.1.58). Catalysed by protein farnesyltransferase subunit beta: FNTB (105725172); protein farnesyltransferase/geranylgeranyltransferase type-1 subunit alpha: FNTA (105733557).
  S-Farnesyl protein <=> Protein C-terminal S-farnesyl-L-cysteine. S-Farnesyl protein + H2O <=> Protein C-terminal S-farnesyl-L-cysteine + Peptide (R09845, EC 3.4.24.84). Catalysed by STE24 endopeptidase: ZMPSTE24 (105708003); intramembrane prenyl-peptidase: RCE1 (105706497).
  Protein C-terminal S-farnesyl-L-cysteine <=> Protein C-terminal S-farnesyl-L-cysteine methyl ester. S-Adenosyl-L-methionine + Protein C-terminal S-farnesyl-L-cysteine <=> S-Adenosyl-L-homocysteine + Protein C-terminal S-farnesyl-L-cysteine methyl ester (R04496, EC 2.1.1.100). Catalysed by protein-S-isoprenylcysteine O-methyltransferase: ICMT (105731772).
  Farnesylcysteine <=> 2-trans,6-trans-Farnesal. Farnesylcysteine + Oxygen + H2O <=> 2-trans,6-trans-Farnesal + L-Cysteine + Hydrogen peroxide (R09562, EC 1.8.3.5, 1.8.3.6). Catalysed by prenylcysteine oxidase / farnesylcysteine lyase: PCYOX1 (105704614).
  Lanosterol <=> 4,4-Dimethyl-5alpha-cholesta-8,14,24-trien-3beta-ol. Lanosterol + 6 Reduced ferredoxin + 6 H+ + 3 Oxygen <=> 4,4-Dimethyl-5alpha-cholesta-8,14,24-trien-3beta-ol + Formate + 6 Oxidized ferredoxin + 4 H2O (R12323, EC 1.14.15.36). Catalysed by sterol 14alpha-demethylase: CYP51A1.
  Zymosterol <=> 5alpha-Cholest-8-en-3beta-ol. Zymosterol + NADPH + H+ <=> 5alpha-Cholest-8-en-3beta-ol + NADP+ (R07498, EC 1.3.1.72). Catalysed by Delta24-sterol reductase: DHCR24.
  Acetyl-CoA + Oxaloacetate <=> Citrate. ATP + Citrate + CoA <=> ADP + Orthophosphate + Acetyl-CoA + Oxaloacetate (R00352, EC 2.3.3.8). Catalysed by ATP citrate (pro-S)-lyase: ACLY (105711365).
  Acetyl-CoA <=> Malonyl-CoA. ATP + Acetyl-CoA + HCO3- <=> ADP + Orthophosphate + Malonyl-CoA (R00742, EC 6.4.1.2). Catalysed by acetyl-CoA carboxylase / biotin carboxylase 2: ACACB (105728642); acetyl-CoA carboxylase / biotin carboxylase 1: ACACA (105712445).
  Acetaldehyde <=> Acetate. Acetaldehyde + NAD+ + H2O <=> Acetate + NADH + H+ (R00710, EC 1.2.1.3). Catalysed by aldehyde dehydrogenase (NAD+): ALDH2 (105728603), ALDH3A2 (105730705), ALDH1B1 (110566991); aldehyde dehydrogenase family 9 member A1: ALDH9A1 (105728501); aldehyde dehydrogenase family 7 member A1: 105712290, ALDH7A1 (105715808).
  Acetate <=> Acetyl-CoA. ATP + Acetate + CoA <=> AMP + Diphosphate + Acetyl-CoA (R00235, EC 6.2.1.1). Catalysed by acetyl-CoA synthetase: ACSS2 (105719199), ACSS1 (105728311).
  Propanoyl-CoA + Acetyl-CoA <=> 2-Methylacetoacetyl-CoA. Propanoyl-CoA + Acetyl-CoA <=> CoA + 2-Methylacetoacetyl-CoA (R00927, EC 2.3.1.16). Catalysed by acetyl-CoA acyltransferase 2: ACAA2; acetyl-CoA acyltransferase: HADHB; acetyl-CoA acyltransferase 1: ACAA1.
  cis-beta-D-Glucosyl-2-hydroxycinnamate <=> cis-2-Hydroxycinnamate. cis-beta-D-Glucosyl-2-hydroxycinnamate + H2O <=> cis-2-Hydroxycinnamate + D-Glucose (R04998, EC 3.2.1.21). Catalysed by beta-glucosidase: 105730936.
  Acetaldehyde <=> Acetate. Acetaldehyde + NADP+ + H2O <=> Acetate + NADPH + H+ (R00711, EC 1.2.1.5). Catalysed by aldehyde dehydrogenase (NAD(P)+): ALDH3B2 (105717661), ALDH3B1 (105717664), ALDH3A1 (105730700).
  Very-long-chain acyl-CoA + Malonyl-CoA <=> Very-long-chain 3-oxoacyl-CoA. Very-long-chain acyl-CoA + Malonyl-CoA <=> Very-long-chain 3-oxoacyl-CoA + CO2 + CoA (R10825, EC 2.3.1.199). Catalysed by elongation of very long chain fatty acids protein 6: ELOVL6 (105706304); elongation of very long chain fatty acids protein 2: ELOVL2 (105708738); elongation of very long chain fatty acids protein 5: ELOVL5 (105709598); elongation of very long chain fatty acids protein 1: ELOVL1 (105705083); elongation of very long chain fatty acids protein 3: ELOVL3 (105708140); elongation of very long chain fatty acids protein 4: ELOVL4 (105730554); elongation of very long chain fatty acids protein 7: ELOVL7 (105720638).
  4-Hydroxybenzoate + all-trans-Nonaprenyl diphosphate <=> 3-Nonaprenyl-4-hydroxybenzoate. all-trans-Nonaprenyl diphosphate + 4-Hydroxybenzoate <=> Diphosphate + 3-Nonaprenyl-4-hydroxybenzoate (R07273, EC 2.5.1.39). Catalysed by 4-hydroxybenzoate polyprenyltransferase: COQ2.
  (9Z,12Z,15Z)-Octadecatrienoic acid <=> Stearidonic acid. (9Z,12Z,15Z)-Octadecatrienoic acid + Reduced acceptor + Oxygen <=> Stearidonic acid + Acceptor + 2 H2O (R07861, EC 1.14.19.-). Catalysed by acyl-CoA 6-desaturase (Delta-6 desaturase): FADS2 (105718627).
  L-Aspartate <=> Oxaloacetate. L-Aspartate + 2-Oxoglutarate <=> Oxaloacetate + L-Glutamate (R00355, EC 2.6.1.1). Catalysed by aspartate aminotransferase, cytoplasmic: GOT1, GOT1L1; aspartate aminotransferase, mitochondrial: GOT2, 135274908.
  Pyruvate <=> Phosphoenolpyruvate. ATP + Pyruvate <=> ADP + Phosphoenolpyruvate (R00200, EC 2.7.1.40). Catalysed by pyruvate kinase: PKM (105716569), 105719698, 135270657, 135275220; pyruvate kinase isozymes R/L: PKLR (105715486).
  Pyruvate <=> Acetyl-CoA. Pyruvate + CoA + NAD+ <=> Acetyl-CoA + CO2 + NADH + H+ (R00209, EC 1.2.1.104). Catalysed by pyruvate dehydrogenase E1 component subunit alpha: PDHA1 (105704715), PDHA2 (105706999); pyruvate dehydrogenase E1 component subunit beta: PDHB (105724314); dihydrolipoyl dehydrogenase: DLD; pyruvate dehydrogenase E2 component (dihydrolipoyllysine-residue acetyltransferase): DLAT (105729615), 110568445.
  Oxaloacetate <=> Phosphoenolpyruvate. GTP + Oxaloacetate <=> GDP + Phosphoenolpyruvate + CO2 (R00431, EC 4.1.1.32). Catalysed by phosphoenolpyruvate carboxykinase (GTP): PCK2 (105727524), PCK1 (105727552).
